# Cardiolipin Biosynthesis CL(i-13:0/i-14:0/a-21:0/i-21:0) (SMP0057627, PW058552)

Organism: Homo sapiens
Category: Disease

## Summary
Cardiolipin (CL) is an important component of the inner mitochondrial membrane where it constitutes about 20% of the total lipid composition. It is essential for the optimal function of numerous enzymes that are involved in mitochondrial energy metabolism. (Wikipedia) Cardiolipin biosynthesis occurs mainly in the mitochondria, but there also exists an alternative synthesis route for CDP-diacylglycerol that takes place in the endoplasmic reticulum. This second route may supplement this pathway. All membrane-localized enzymes are coloured dark green in the image. First, dihydroxyacetone phosphate (or glycerone phosphate) from glycolysis is used by the cytosolic enzyme glycerol-3-phosphate dehydrogenase [NAD(+)] to synthesize sn-glycerol 3-phosphate. Second, the mitochondrial outer membrane enzyme glycerol-3-phosphate acyltransferase esterifies an acyl-group to the sn-1 position of sn-glycerol 3-phosphate to form 1-acyl-sn-glycerol 3-phosphate (lysophosphatidic acid or LPA). Third, the enzyme 1-acyl-sn-glycerol-3-phosphate acyltransferase converts LPA into phosphatidic acid (PA or 1,2-diacyl-sn-glycerol 3-phosphate) by esterifying an acyl-group to the sn-2 position of the glycerol backbone. PA is then transferred to the inner mitochondrial membrane to continue cardiolipin synthesis. Fourth, magnesium-dependent phosphatidate cytidylyltransferase catalyzes the conversion of PA into CDP-diacylglycerol. Fifth, CDP-diacylglycerol--glycerol-3-phosphate 3-phosphatidyltransferase synthesizes phosphatidylglycerophosphate (PGP). Sixth, phosphatidylglycerophosphatase and protein-tyrosine phosphatase dephosphorylates PGP to form phosphatidylglycerol (PG). Last, cardiolipin synthase catalyzes the synthesis of cardiolipin by transferring a phosphatidyl group from a second CDP-diacylglycerol to PG. It requires a divalent metal cation cofactor. Newly synthesized cardiolipins undergo remodeling, a process carried out by the enzyme tafazzin. A mutated tafazzin gene disrupts this post-synthetic remodeling and causes Barth syndrome (BTHS), an X-linked human disease (PMID: 16973164). BTHS patients seem to lack acyl specificity and consequently, many potential cardiolipin species can exist (PMID: 16226238).

## Proteins
Phosphatidate cytidylyltransferase 2 (CDS2, O95674); Cardiolipin synthase (CRLS1, Q9UJA2); CDP-diacylglycerol--glycerol-3-phosphate 3-phosphatidyltransferase, mitochondrial (PGS1, Q32NB8); Glycerol-3-phosphate acyltransferase 1, mitochondrial (GPAM, Q9HCL2); Glycerol-3-phosphate dehydrogenase [NAD(+)], cytoplasmic (GPD1, P21695); Phosphatidylglycerophosphatase and protein-tyrosine phosphatase 1 (PTPMT1, Q8WUK0); 1-acyl-sn-glycerol-3-phosphate acyltransferase epsilon (AGPAT5, Q9NUQ2)

## Metabolites
CDP-DG(a-21:0/i-21:0); CDP-DG(i-13:0/i-14:0); CL(i-13:0/i-14:0/a-21:0/i-21:0); Coenzyme A; Cytidine monophosphate; Cytidine triphosphate; Dihydroxyacetone phosphate; Glycerol 3-phosphate; Hydrogen Ion; Isotetradecanoyl-CoA; Isotridecanoyl-CoA; LPA(i-13:0/0:0); NAD; NADH; PA(i-13:0/i-14:0); PG(i-13:0/i-14:0); PGP(i-13:0/i-14:0); Phosphate; Pyrophosphate; Water

## Steps
1. NADH + Dihydroxyacetone phosphate + Hydrogen Ion => NAD + Glycerol 3-phosphate; enzyme: Glycerol-3-phosphate dehydrogenase [NAD(+)], cytoplasmic (GPD1)
2. Isotridecanoyl-CoA + Glycerol 3-phosphate => Coenzyme A + LPA(i-13:0/0:0); enzyme: Glycerol-3-phosphate acyltransferase 1, mitochondrial (GPAM)
3. LPA(i-13:0/0:0) + Isotetradecanoyl-CoA => Coenzyme A + PA(i-13:0/i-14:0); enzyme: 1-acyl-sn-glycerol-3-phosphate acyltransferase epsilon (AGPAT5)
4. Cytidine triphosphate + PA(i-13:0/i-14:0) => CDP-DG(i-13:0/i-14:0) + Pyrophosphate; enzyme: Phosphatidate cytidylyltransferase 2 (CDS2); EC 2.7.7.41
5. CDP-DG(i-13:0/i-14:0) + Glycerol 3-phosphate => Cytidine monophosphate + PGP(i-13:0/i-14:0); enzyme: CDP-diacylglycerol--glycerol-3-phosphate 3-phosphatidyltransferase, mitochondrial (PGS1); EC 2.7.8.5
6. Water + PGP(i-13:0/i-14:0) => Phosphate + PG(i-13:0/i-14:0); enzyme: Phosphatidylglycerophosphatase and protein-tyrosine phosphatase 1 (PTPMT1)
7. CDP-DG(a-21:0/i-21:0) + PG(i-13:0/i-14:0) => Cytidine monophosphate + CL(i-13:0/i-14:0/a-21:0/i-21:0); enzyme: Cardiolipin synthase (CRLS1)

## Linked pathways
Glycolysis via Dihydroxyacetone phosphate

## References
PMID 16678169, PMID 21173190, PMID 22409430, PMID 18238778, PMID 16460752, PMID 24549054, PMID 7772607, PMID 14702039, PMID 17974005